PlantCoreMetabolism v2.0.0 (corihart/Thesis_code): isoleucinedegradationI
Organism: an organism or community that the file does not name
5 reactions.

1. BRANCHED-CHAINAMINOTRANSFERILEU-RXN:Branched-chain amino acid aminotransferase (BRANCHED_CHAINAMINOTRANSFERILEU_RXN_p), EC 2.6.1.42
   2-KETOGLUTARATE + L-Isoleucine <-> L-Glutamate + 2-KETO-3-METHYL-VALERATE  (plastid)

2. BRANCHED-CHAINAMINOTRANSFERILEU-RXN:Branched-chain amino acid aminotransferase (BRANCHED_CHAINAMINOTRANSFERILEU_RXN_m), EC 2.6.1.42
   L-Isoleucine + 2-KETOGLUTARATE <-> L-Glutamate + 2-KETO-3-METHYL-VALERATE  (mitochondrion)

3. 2KETO-3METHYLVALERATE-RXN:NIL (2KETO_3METHYLVALERATE_RXN_m)
   CO-A + NAD + 2-KETO-3-METHYL-VALERATE -> CARBON-DIOXIDE + NADH + 2-METHYL-BUTYRYL-COA  (mitochondrion)

4. TIGLYLCOA-HYDROXY-RXN:Enoyl-CoA hydratase (TIGLYLCOA_HYDROXY_RXN_m), EC 4.2.1.17
   CPD-1083 + H2O -> 2-METHYL-3-HYDROXY-BUTYRYL-COA  (mitochondrion)

5. METHYLACETOACETYLCOATHIOL-RXN:Acetyl-CoA C-acyltransferase (METHYLACETOACETYLCOATHIOL_RXN_m), EC 2.3.1.9
   2-METHYL-ACETO-ACETYL-COA + CO-A -> ACETYL-COA + PROPIONYL-COA  (mitochondrion)